Pathway: Metabolic pathways - Puntigrus tetrazona (Sumatra barb) (part 4 of 13)
KEGG pathway ptet01100
Organism: Puntigrus tetrazona (Sumatra barb) (Eukaryotes > Animals > Fishes > Cypriniformes)
Projected from a reference pathway through KEGG orthologs, so not all of it need apply to this organism.

Catecholamine biosynthesis, tyrosine => dopamine => noradrenaline => adrenaline (module M00042, complete in this genome)
3) Dopamine <=> L-Noradrenaline. Dopamine + 2 Ascorbate + Oxygen <=> L-Noradrenaline + 2 Monodehydroascorbate + H2O (R02535, EC 1.14.17.1). Catalysed by dopamine beta-monooxygenase: dbh (122352743).
4) L-Noradrenaline <=> L-Adrenaline. S-Adenosyl-L-methionine + L-Noradrenaline <=> S-Adenosyl-L-homocysteine + L-Adrenaline (R02533, EC 2.1.1.28). Catalysed by phenylethanolamine N-methyltransferase: 122355392, 122355418.

Coenzyme A biosynthesis, pantothenate => CoA (module M00120, complete in this genome)
1) Pantothenate <=> D-4'-Phosphopantothenate. ATP + Pantothenate <=> ADP + D-4'-Phosphopantothenate (R03018, EC 2.7.1.33). Catalysed by type II pantothenate kinase: pank1b (122355540), pank2 (122356297), pank1a (122361769).
2) D-4'-Phosphopantothenate <=> (R)-4'-Phosphopantothenoyl-L-cysteine. ATP + D-4'-Phosphopantothenate + L-Cysteine <=> AMP + Diphosphate + (R)-4'-Phosphopantothenoyl-L-cysteine (R04230, EC 6.3.2.51). Catalysed by phosphopantothenate---cysteine ligase (ATP): ppcs (122354479).
3) (R)-4'-Phosphopantothenoyl-L-cysteine <=> Pantetheine 4'-phosphate. (R)-4'-Phosphopantothenoyl-L-cysteine <=> Pantetheine 4'-phosphate + CO2 (R03269, EC 4.1.1.36). Catalysed by phosphopantothenoylcysteine decarboxylase: 122362627, ppcdc (122363090).
4) Pantetheine 4'-phosphate <=> Dephospho-CoA. ATP + Pantetheine 4'-phosphate <=> Diphosphate + Dephospho-CoA (R03035, EC 2.7.7.3). Catalysed by phosphopantetheine adenylyltransferase / dephospho-CoA kinase: coasy (122329750).
5) Dephospho-CoA <=> CoA. ATP + Dephospho-CoA <=> ADP + CoA (R00130, EC 2.7.1.24). Catalysed by dephospho-CoA kinase: dcakd (122329777); phosphopantetheine adenylyltransferase / dephospho-CoA kinase: coasy.

Sphingosine biosynthesis (module M00099, complete in this genome)
1) Palmitoyl-CoA <=> 3-Dehydrosphinganine. Palmitoyl-CoA + L-Serine <=> 3-Dehydrosphinganine + CoA + CO2 (R01281, EC 2.3.1.50). Catalysed by serine palmitoyltransferase: sptlc2b (122325052), sptlc1 (122353158), sptlc3 (122356390), sptlc2a (122362061).
2) 3-Dehydrosphinganine <=> Sphinganine. Sphinganine + NADP+ <=> 3-Dehydrosphinganine + NADPH + H+ (R02978, EC 1.1.1.102). Catalysed by 3-dehydrosphinganine reductase: kdsr (122357300).
3) Sphinganine <=> Dihydroceramide. Acyl-CoA + Sphinganine <=> CoA + Dihydroceramide (R06517, EC 2.3.1.291, 2.3.1.297, 2.3.1.298, 2.3.1.299). Catalysed by sphingoid base N-stearoyltransferase: cers1 (122327407); sphingoid base N-palmitoyltransferase: cers5 (122327386), cers6 (122352073); very-long-chain ceramide synthase: cers2a (122323715), cers4a (122328228), cers4b (122335599), cers2b (122360426); very-long-chain ceramide synthase / ultra-long-chain ceramide synthase: cers3a (122348536), cers3b (122362568).
4) Dihydroceramide <=> N-Acylsphingosine. Dihydroceramide + 2 Ferrocytochrome b5 + Oxygen + 2 H+ <=> N-Acylsphingosine + 2 Ferricytochrome b5 + 2 H2O (R06519, EC 1.14.19.17). Catalysed by sphingolipid 4-desaturase/C4-monooxygenase: degs1 (122356468), degs2 (122362278).
5) N-Acylsphingosine <=> Sphingosine. N-Acylsphingosine + H2O <=> Fatty acid + Sphingosine (R01494, EC 3.5.1.23). Catalysed by alkaline ceramidase: acer2 (122348776), acer1 (122350124); acid ceramidase: asah1b (122349984), asah1a (122357205); neutral ceramidase: asah2 (122355450).

N-glycan precursor trimming (module M00073, complete in this genome)
1) (Glc)3 (GlcNAc)2 (Man)9 (Asn)1 <=> (Glc)2 (GlcNAc)2 (Man)9 (Asn)1. H2O + G00009 <=> beta-D-Glucose + G00171 (R05979, EC 3.2.1.106). Catalysed by mannosyl-oligosaccharide glucosidase: mogs (122341647).
2) (Glc)2 (GlcNAc)2 (Man)9 (Asn)1 <=> (Glc)1 (GlcNAc)2 (Man)9 (Asn)1. H2O + G00171 <=> D-Glucose + G00010 (R05980, EC 3.2.1.207). Catalysed by mannosyl-oligosaccharide alpha-1,3-glucosidase: ganaba (122324695), ganabb (122357430), 122358204.
3) (Glc)1 (GlcNAc)2 (Man)9 (Asn)1 <=> (GlcNAc)2 (Man)9 (Asn)1. H2O + G00010 <=> D-Glucose + G00011 (R05981, EC 3.2.1.207). Catalysed by mannosyl-oligosaccharide alpha-1,3-glucosidase: ganaba, ganabb, 122358204.
4) (GlcNAc)2 (Man)9 (Asn)1 <=> (GlcNAc)2 (Man)8 (Asn)1. H2O + G00011 <=> D-Mannose + G10694 (R06722, EC 3.2.1.209). Catalysed by endoplasmic reticulum Man9GlcNAc2 1,2-alpha-mannosidase: man1b1a (122326695), 122345419, man1b1b (122345543).
5) (GlcNAc)2 (Man)8 (Asn)1 <=> (GlcNAc)2 (Man)5 (Asn)1. G10694 + 3 H2O <=> G00012 + 3 D-Mannose (R12479, EC 3.2.1.113). Catalysed by mannosyl-oligosaccharide alpha-1,2-mannosidase: man1a1 (122324682), man1a2 (122351675), 122360302, 122360976.

Keratan sulfate degradation (module M00079, complete in this genome)
1) Keratan sulfate <=> (Gal)2 (GlcNAc)2 (S)3. Reaction R07805. No gene is listed for this step.
2) (Gal)2 (GlcNAc)2 (S)3 <=> (Gal)2 (GlcNAc)2 (S)2. G01945 + H2O <=> G01977 + Sulfate (R07806, EC 3.1.6.4). Catalysed by N-acetylgalactosamine-6-sulfatase: galns (122349543).
3) (Gal)2 (GlcNAc)2 (S)2 <=> (Gal)1 (GlcNAc)2 (S)2. G01977 + H2O <=> G13073 + D-Galactose (R07807, EC 3.2.1.23). Catalysed by beta-galactosidase: glb1 (122343140).
4) (Gal)1 (GlcNAc)2 (S)2 <=> (Gal)1 (GlcNAc)2 (S)1. G13073 + H2O <=> G13074 + Sulfate (R07808, EC 3.1.6.14). Catalysed by N-acetylglucosamine-6-sulfatase: gnsb, gnsa.
5) (Gal)1 (GlcNAc)2 (S)1 <=> (Gal)1 (GlcNAc)1 (S)1. G13074 + H2O <=> G01391 + N-Acetyl-D-glucosamine (R07809, EC 3.2.1.52). Catalysed by hexosaminidase: hexa (122331208), hexb (122345290).
- Alternative to steps 4-5: (Gal)1 (GlcNAc)2 (S)2 <=> (Gal)1 (GlcNAc)1 (S)1. G13073 + H2O <=> G01391 + N-Acetyl-D-glucosamine 6-sulfate (R07810, EC 3.2.1.52). Catalysed by hexosaminidase: hexa, hexb.

Molybdenum cofactor biosynthesis, GTP => molybdenum cofactor (module M00880, complete in this genome)
1) GTP <=> (8S)-3',8-Cyclo-7,8-dihydroguanosine 5'-triphosphate. GTP + S-Adenosyl-L-methionine + Reduced acceptor <=> (8S)-3',8-Cyclo-7,8-dihydroguanosine 5'-triphosphate + 5'-Deoxyadenosine + L-Methionine + Acceptor (R09394, EC 4.1.99.22). Catalysed by GTP 3',8-cyclase / cyclic pyranopterin monophosphate synthase: mocs1 (122334871).
2) (8S)-3',8-Cyclo-7,8-dihydroguanosine 5'-triphosphate <=> Precursor Z. (8S)-3',8-Cyclo-7,8-dihydroguanosine 5'-triphosphate + H2O <=> Precursor Z + Diphosphate (R11372, EC 4.6.1.17). Catalysed by GTP 3',8-cyclase / cyclic pyranopterin monophosphate synthase: mocs1.
3) Precursor Z <=> Molybdopterin. Precursor Z + 2 Thiocarboxy-[sulfur-carrier protein] <=> Molybdopterin + 2 Sulfur-carrier protein (R09395, EC 2.8.1.12). Catalysed by molybdopterin synthase catalytic subunit: 122352658.
4) Molybdopterin <=> Adenylated molybdopterin. ATP + Molybdopterin <=> Diphosphate + Adenylated molybdopterin (R09726, EC 2.7.7.75). Catalysed by gephyrin: gphnb (122325131), 122361855.
5) Adenylated molybdopterin <=> Molybdoenzyme molybdenum cofactor. Adenylated molybdopterin + Molybdate <=> Molybdoenzyme molybdenum cofactor + AMP + H2O (R09735, EC 2.10.1.1). Catalysed by gephyrin: gphnb, 122361855.

Guanine ribonucleotide degradation, GMP => Urate (module M00959, complete in this genome)
1) GMP <=> Guanosine. GMP + H2O <=> Guanosine + Orthophosphate (R01227, EC 3.1.3.5). Catalysed by 5'-nucleotidase: nt5c1bb, nt5c2a, 122357022; 5'-nucleotidase: nt5e.
2) Guanosine <=> Guanine. Guanosine + Orthophosphate <=> Guanine + alpha-D-Ribose 1-phosphate (R02147, EC 2.4.2.1). Catalysed by purine-nucleoside phosphorylase: pnp5b, pnp5a, pnp4a, pnp4b, pnp6; purine-nucleoside/S-methyl-5'-thioadenosine phosphorylase / adenosine deaminase: lacc1.
3) Guanine <=> Xanthine. Guanine + H2O <=> Xanthine + Ammonia (R01676, EC 3.5.4.3). Catalysed by guanine deaminase: gda (122346082).
4) Xanthine <=> Urate. Reaction R02103 (xdh), as in step 7 of module M00958. Alternatively: Reaction R02107 (xdh), as in step 7 of module M00958.

Thyroid hormone biosynthesis, tyrosine => triiodothyronine/thyroxine (module M00043, complete in this genome)
1) L-Tyrosine <=> 3-Iodo-L-tyrosine. Hydroiodic acid + 3-Iodo-L-tyrosine <=> Iodine + L-Tyrosine (R03539, EC 1.11.1.8). Catalysed by thyroid peroxidase: epx (122330629), tpo (122334382).
2) 3-Iodo-L-tyrosine <=> 3,5-Diiodo-L-tyrosine. Hydroiodic acid + 3,5-Diiodo-L-tyrosine <=> 3-Iodo-L-tyrosine + Iodine (R03973, EC 1.11.1.8). Catalysed by thyroid peroxidase: epx, tpo.
3) 3,5-Diiodo-L-tyrosine <=> Triiodothyronine. 3-Iodo-L-tyrosine + 3,5-Diiodo-L-tyrosine + Hydrogen peroxide <=> Triiodothyronine + Dehydroalanine + 2 H2O (R03953, EC 1.11.1.8). Catalysed by thyroid peroxidase: epx, tpo.
4) From the product of step 2: 3,5-Diiodo-L-tyrosine <=> Thyroxine. 2 3,5-Diiodo-L-tyrosine + Hydrogen peroxide <=> Thyroxine + Dehydroalanine + 2 H2O (R03208, EC 1.11.1.8). Catalysed by thyroid peroxidase: epx, tpo.

Methionine degradation (module M00035, complete in this genome)
1) L-Methionine <=> S-Adenosyl-L-methionine. Reaction R00177 (mat2b, mat2ab, mat2al, mat2aa, mat1a), as in step 1 of module M00034.
2) S-Adenosyl-L-methionine <=> S-Adenosyl-L-homocysteine. S-Adenosyl-L-methionine + DNA cytosine <=> S-Adenosyl-L-homocysteine + 5-Methylcytosine in DNA (R04858, EC 2.1.1.37). Catalysed by DNA (cytosine-5)-methyltransferase 1: dnmt1 (122341705); DNA (cytosine-5)-methyltransferase 3: dnmt3aa (122324927), dnmt3ab (122361901).
3) S-Adenosyl-L-homocysteine <=> L-Homocysteine. S-Adenosyl-L-homocysteine + H2O <=> Adenosine + L-Homocysteine (R00192, EC 3.13.2.1). Catalysed by adenosylhomocysteinase: ahcyl2a (122331023), ahcyl2b (122343389), ahcy (122347112), ahcyl1 (122350180).
4) L-Serine + L-Homocysteine <=> L-Cystathionine. L-Serine + L-Homocysteine <=> L-Cystathionine + H2O (R01290, EC 4.2.1.22). Catalysed by cystathionine beta-synthase: cbsb (122332290), cbsa (122349069).

Inositol phosphate metabolism, PI=> PIP2 => Ins(1,4,5)P3 => Ins(1,3,4,5)P4 (module M00130, complete in this genome)
1) 1-Phosphatidyl-D-myo-inositol <=> 1-Phosphatidyl-1D-myo-inositol 4-phosphate. ATP + 1-Phosphatidyl-D-myo-inositol <=> ADP + 1-Phosphatidyl-1D-myo-inositol 4-phosphate (R03361, EC 2.7.1.67). Catalysed by phosphatidylinositol 4-kinase A: pi4kaa (122333828), 122350657, pi4kab (122350662); phosphatidylinositol 4-kinase type 2: pi4k2a (122343343), pi4k2b (122343510); phosphatidylinositol 4-kinase B: pi4kb (122360134).
2) 1-Phosphatidyl-1D-myo-inositol 4-phosphate <=> 1-Phosphatidyl-D-myo-inositol 4,5-bisphosphate. ATP + 1-Phosphatidyl-1D-myo-inositol 4-phosphate <=> ADP + 1-Phosphatidyl-D-myo-inositol 4,5-bisphosphate (R03469, EC 2.7.1.68). Catalysed by 1-phosphatidylinositol-4-phosphate 5-kinase: pip5k1aa (122323867), 122323915, pip5k1ca (122328090), 122335580, pip5k1cb (122335630), pip5k1bb (122350923), pip5k1ba (122353108), pip5k1ab (122359895); phosphatidylinositol-4-phosphate 5-kinase-like protein 1: pip5kl1 (122345596).
3) 1-Phosphatidyl-D-myo-inositol 4,5-bisphosphate <=> D-myo-Inositol 1,4,5-trisphosphate. 1-Phosphatidyl-D-myo-inositol 4,5-bisphosphate + H2O <=> D-myo-Inositol 1,4,5-trisphosphate + 1,2-Diacyl-sn-glycerol (R03435, EC 3.1.4.11). Catalysed by phosphatidylinositol phospholipase C, gamma-1: plcg1 (122328825); phosphatidylinositol phospholipase C, delta: plcd4a (122327145), plcd1a (122329850), plcd3a (122336204), plcd4b (122351355), plcd3b (122355832), plcd1b (122359121); phosphatidylinositol phospholipase C, beta: 122334402; phosphatidylinositol phospholipase C, gamma-2: plcg2 (122362774); phosphatidylinositol phospholipase C, epsilon: plce1 (122355597); phosphatidylinositol phospholipase C, eta: plch2a (122350293), plch2b (122353807), 122362612.
4) D-myo-Inositol 1,4,5-trisphosphate <=> 1D-myo-Inositol 1,3,4,5-tetrakisphosphate. ATP + D-myo-Inositol 1,4,5-trisphosphate <=> ADP + 1D-myo-Inositol 1,3,4,5-tetrakisphosphate (R03433, EC 2.7.1.127). Catalysed by 1D-myo-inositol-triphosphate 3-kinase: itpkb (122324974), itpkca (122326435), itpka (122361539), itpkcb (122362549).

Inositol phosphate metabolism, Ins(1,3,4,5)P4 => Ins(1,3,4)P3 => myo-inositol (module M00131, complete in this genome)
1) 1D-myo-Inositol 1,3,4,5-tetrakisphosphate <=> 1D-myo-Inositol 1,3,4-trisphosphate. 1D-myo-Inositol 1,3,4,5-tetrakisphosphate + H2O <=> 1D-myo-Inositol 1,3,4-trisphosphate + Orthophosphate (R03430, EC 3.1.3.56). Catalysed by inositol polyphosphate 5-phosphatase INPP5A: inpp5l (122350436), 122356328; inositol polyphosphate 5-phosphatase INPP5J/K: inpp5jb (122345365), inpp5kb (122352602), inpp5ja (122352883), inpp5ka (122358573).
2) 1D-myo-Inositol 1,3,4-trisphosphate <=> D-myo-Inositol 3,4-bisphosphate. 1D-myo-Inositol 1,3,4-trisphosphate + H2O <=> D-myo-Inositol 3,4-bisphosphate + Orthophosphate (R03427, EC 3.1.3.57). Catalysed by inositol polyphosphate 1-phosphatase: inpp1 (122354126).
3) D-myo-Inositol 3,4-bisphosphate <=> 1D-myo-Inositol 3-phosphate. D-myo-Inositol 3,4-bisphosphate + H2O <=> 1D-myo-Inositol 3-phosphate + Orthophosphate (R04372, EC 3.1.3.66). Catalysed by inositol polyphosphate-4-phosphatase: inpp4b (122342873), inpp4ab (122347600), inpp4aa (122351341).
4) 1D-myo-Inositol 3-phosphate <=> myo-Inositol. 1D-myo-Inositol 3-phosphate + H2O <=> myo-Inositol + Orthophosphate (R01187, EC 3.1.3.25). Catalysed by myo-inositol-1(or 4)-monophosphatase: impa1 (122323859), impa2 (122329479).

Glycosaminoglycan biosynthesis, linkage tetrasaccharide (module M00057, complete in this genome)
1) [Protein]-L-serine <=> (Xyl)1 (Ser)1. UDP-D-xylose + [Protein]-L-serine <=> UDP + G00154 (R05925, EC 2.4.2.26). Catalysed by protein xylosyltransferase: 122341327, xylt2 (122341682), xylt1 (122341997).
2) (Xyl)1 (Ser)1 <=> (Gal)1 (Xyl)1 (Ser)1. UDP-D-galactose + G00154 <=> UDP + G00155 (R05926, EC 2.4.1.133). Catalysed by xylosylprotein 4-beta-galactosyltransferase: b4galt7 (122358254).
3) (Gal)1 (Xyl)1 (Ser)1 <=> (Gal)2 (Xyl)1 (Ser)1. UDP-D-galactose + G00155 <=> UDP + G00156 (R05927, EC 2.4.1.134). Catalysed by galactosylxylosylprotein 3-beta-galactosyltransferase: b3galt6 (122354624).
4) (Gal)2 (Xyl)1 (Ser)1 <=> (Gal)2 (GlcA)1 (Xyl)1 (Ser)1. UDP-D-glucuronate + G00156 <=> UDP + G00157 (R05928, EC 2.4.1.135). Catalysed by galactosylgalactosylxylosylprotein 3-beta-glucuronosyltransferase 3: b3gat3 (122349711).

Melatonin biosynthesis, animals, tryptophan => serotonin => melatonin (module M00037, complete in this genome)
1) L-Tryptophan <=> 5-Hydroxy-L-tryptophan. Tetrahydrobiopterin + L-Tryptophan + Oxygen <=> 5-Hydroxy-L-tryptophan + Dihydrobiopterin + H2O (R01814, EC 1.14.16.4). Catalysed by tryptophan 5-monooxygenase: tph1a (122330389), 122348206, tph2 (122363078).
2) 5-Hydroxy-L-tryptophan <=> Serotonin. 5-Hydroxy-L-tryptophan <=> Serotonin + CO2 (R02701, EC 4.1.1.28). Catalysed by aromatic-L-amino-acid/L-tryptophan decarboxylase: ddc.
3) Serotonin <=> N-Acetylserotonin. Acetyl-CoA + Serotonin <=> CoA + N-Acetylserotonin (R02911, EC 2.3.1.87). Catalysed by arylalkylamine N-acetyltransferase: aanat2 (122339818), aanat1 (122347060).
4) N-Acetylserotonin <=> Melatonin. S-Adenosyl-L-methionine + N-Acetylserotonin <=> S-Adenosyl-L-homocysteine + Melatonin (R03130, EC 2.1.1.4). Catalysed by acetylserotonin O-methyltransferase: asmt (122333026), asmt2 (122361757).

Histidine degradation, histidine => N-formiminoglutamate => glutamate (module M00045, complete in this genome)
1) L-Histidine <=> Urocanate. L-Histidine <=> Urocanate + Ammonia (R01168, EC 4.3.1.3). Catalysed by histidine ammonia-lyase: hal (122330293).
2) Urocanate <=> 4-Imidazolone-5-propanoate. 4-Imidazolone-5-propanoate <=> Urocanate + H2O (R02914, EC 4.2.1.49). Catalysed by urocanate hydratase: 122346414, uroc1 (122347297).
3) 4-Imidazolone-5-propanoate <=> N-Formimino-L-glutamate. 4-Imidazolone-5-propanoate + H2O <=> N-Formimino-L-glutamate (R02288, EC 3.5.2.7). Catalysed by imidazolonepropionase: amdhd1 (122349360).
4) N-Formimino-L-glutamate <=> N-Formyl-L-glutamate. Reaction R02286. No gene is listed for this step.
5) N-Formyl-L-glutamate <=> L-Glutamate. Reaction R00525. No gene is listed for this step.
- Alternative to steps 4-5: N-Formimino-L-glutamate <=> L-Glutamate. 5-Formiminotetrahydrofolate + L-Glutamate <=> Tetrahydrofolate + N-Formimino-L-glutamate (R02287, EC 2.1.2.5). Catalysed by glutamate formiminotransferase / formiminotetrahydrofolate cyclodeaminase: ftcd (122327615).

Glycine cleavage system (module M00621, complete in this genome)
1) Glycine + Lipoylprotein <=> [Protein]-S8-aminomethyldihydrolipoyllysine + CO2 (R03425, EC 1.4.4.2). Catalysed by glycine cleavage system P protein (glycine dehydrogenase): gldc (122345283).
2) [Protein]-S8-aminomethyldihydrolipoyllysine + Tetrahydrofolate <=> Dihydrolipoylprotein + 5,10-Methylenetetrahydrofolate + Ammonia (R04125, EC 2.1.2.10). Catalysed by glycine cleavage system T protein (aminomethyltransferase): amt (122350396).
3) Dihydrolipoylprotein <=> Lipoylprotein. Dihydrolipoylprotein + NAD+ <=> Lipoylprotein + NADH + H+ (R03815, EC 1.8.1.4). Catalysed by dihydrolipoyl dehydrogenase: dldh.
4) From the substrate of step 2: Glycine + Tetrahydrofolate <=> Ammonia + 5,10-Methylenetetrahydrofolate. Glycine + Tetrahydrofolate + NAD+ <=> 5,10-Methylenetetrahydrofolate + Ammonia + CO2 + NADH + H+ (R01221, EC 1.4.1.27). Catalysed by glycine cleavage system P protein (glycine dehydrogenase): gldc; dihydrolipoyl dehydrogenase: dldh; glycine cleavage system T protein (aminomethyltransferase): amt; glycine cleavage system H protein: gcsha (122323164), gcshb (122348734).

Galactose degradation, Leloir pathway, galactose => alpha-D-glucose-1P (module M00632, complete in this genome)
1) D-Galactose <=> alpha-D-Galactose (R10619, EC 5.1.3.3). Catalysed by aldose 1-epimerase: galm (122356668).
2) alpha-D-Galactose <=> alpha-D-Galactose 1-phosphate. ATP + alpha-D-Galactose <=> ADP + alpha-D-Galactose 1-phosphate (R01092, EC 2.7.1.6). Catalysed by galactokinase: galk1 (122355069).
3) alpha-D-Galactose 1-phosphate + UDP-glucose <=> UDP-alpha-D-galactose + D-Glucose 1-phosphate. UDP-glucose + alpha-D-Galactose 1-phosphate <=> D-Glucose 1-phosphate + UDP-alpha-D-galactose (R00955, EC 2.7.7.12). Catalysed by UDPglucose--hexose-1-phosphate uridylyltransferase: galt (122352626).
4) UDP-alpha-D-galactose <=> UDP-glucose. UDP-glucose <=> UDP-alpha-D-galactose (R00291, EC 5.1.3.2). Catalysed by UDP-glucose 4-epimerase: gale (122362144).

Sulfoglycolipids biosynthesis, ceramide/1-alkyl-2-acylglycerol => sulfatide/seminolipid (module M00067, complete in this genome)
1) N-Acylsphingosine <=> Galactosylceramide. UDP-alpha-D-galactose + N-Acylsphingosine <=> UDP + Galactosylceramide (R01500, EC 2.4.1.47). Catalysed by ceramide galactosyltransferase: ugt8 (122346325).
2) Galactosylceramide <=> Sulfatide. 3'-Phosphoadenylyl sulfate + Galactosylceramide <=> Adenosine 3',5'-bisphosphate + Sulfatide (R04017, EC 2.8.2.11). Catalysed by galactosylceramide sulfotransferase: gal3st1b (122333874), 122341600, gal3st1a (122345625).
3) New starting compound: 1-Alkyl-2-acylglycerol <=> Galactosyl-1-alkyl-2-acylglycerol. 1-Alkyl-2-acylglycerol + UDP-alpha-D-galactose <=> Galactosyl-1-alkyl-2-acylglycerol + UDP (R10804, EC 2.4.1.47). Catalysed by ceramide galactosyltransferase: ugt8.
4) Galactosyl-1-alkyl-2-acylglycerol <=> Seminolipid. 3'-Phosphoadenylyl sulfate + Galactosyl-1-alkyl-2-acylglycerol <=> Adenosine 3',5'-bisphosphate + Seminolipid (R10805, EC 2.8.2.11). Catalysed by galactosylceramide sulfotransferase: gal3st1b, 122341600, gal3st1a.

Dermatan sulfate degradation (module M00076, complete in this genome)
1) Dermatan sulfate <=> (GalNAc)2 (GlcA)1 (LIdoA)1 (S)3. Reaction R07820. No gene is listed for this step.
2) (GalNAc)2 (GlcA)1 (LIdoA)1 (S)3 <=> (GalNAc)2 (GlcA)1 (LIdoA)1 (S)2. G13041 + H2O <=> G13042 + Sulfate (R07821, EC 3.1.6.13). Catalysed by iduronate 2-sulfatase: ids.
3) (GalNAc)2 (GlcA)1 (LIdoA)1 (S)2 <=> (GalNAc)2 (GlcA)1 (S)2. G13042 + H2O <=> G12336 + L-Iduronic acid (R07822, EC 3.2.1.76). Catalysed by L-iduronidase: idua.
4) (GalNAc)2 (GlcA)1 (S)2 <=> (GalNAc)2 (GlcA)1 (S)1. G12336 + H2O <=> G13043 + Sulfate (R07823, EC 3.1.6.12). Catalysed by arylsulfatase B: 122341027.
5) (GalNAc)2 (GlcA)1 (S)1 <=> DWA-2. G13043 + H2O <=> DWA-2 + N-Acetylgalactosamine (R07824, EC 3.2.1.35). Catalysed by hyaluronoglucosaminidase: hyal2b (122327360), hyal6 (122331099), hyal4 (122331189), spam1 (122331190), hyal1 (122346369), hyal2a (122347242), si:dkey-72l14.3 (122350390), hyal3 (122350394).

Fatty acid biosynthesis, initiation (module M00082, complete in this genome)
1) Acetyl-CoA <=> Malonyl-CoA. ATP + Acetyl-CoA + HCO3- <=> ADP + Orthophosphate + Malonyl-CoA (R00742, EC 6.4.1.2). Catalysed by acetyl-CoA carboxylase / biotin carboxylase 2: acacb (122344977); acetyl-CoA carboxylase / biotin carboxylase 1: acaca (122345305).
2) Malonyl-CoA <=> Malonyl-[acyl-carrier protein]. Malonyl-CoA + Acyl-carrier protein <=> CoA + Malonyl-[acyl-carrier protein] (R01626, EC 2.3.1.39, 2.3.1.85). Catalysed by [acyl-carrier-protein] S-malonyltransferase: mcat (122343500); fatty acid synthase, animal type: fasn.
3) From the substrate of step 1: Acetyl-CoA <=> Acetyl-[acyl-carrier protein]. Acetyl-CoA + Acyl-carrier protein <=> CoA + Acetyl-[acyl-carrier protein] (R01624, EC 2.3.1.85). Catalysed by fatty acid synthase, animal type: fasn.
4) Acetyl-[acyl-carrier protein] + Malonyl-[acyl-carrier protein] <=> Acetoacetyl-[acp]. Reaction R04355 (fasn, oxsm), as in step 1 of module M00083.

Triacylglycerol biosynthesis (module M00089, complete in this genome)
1) sn-Glycerol 3-phosphate <=> 1-Acyl-sn-glycerol 3-phosphate. sn-Glycerol 3-phosphate + Acyl-CoA <=> 1-Acyl-sn-glycerol 3-phosphate + CoA (R00851, EC 2.3.1.15). Catalysed by glycerol-3-phosphate O-acyltransferase 1/2: gpat2 (122351058), gpam (122355338); glycerol-3-phosphate O-acyltransferase 3/4: gpat3 (122326572), agpat9l (122345878), 122350616, gpat4 (122352930).
2) 1-Acyl-sn-glycerol 3-phosphate <=> Phosphatidate. Phosphatidate + CoA <=> 1-Acyl-sn-glycerol 3-phosphate + Acyl-CoA (R02241, EC 2.3.1.51). Catalysed by lysophosphatidate acyltransferase: agpat2 (122340983); lysocardiolipin and lysophospholipid acyltransferase: 122356588, lclat1 (122356630); lysophospholipid acyltransferase 1/2: mboat2b (122325435), mboat1 (122360739), mboat2a (122361860); lysophosphatidic acid acyltransferase / lysophosphatidylinositol acyltransferase: agpat3 (122345431), 122356401, agpat4 (122356825); lysophosphatidiate acyltransferase: agpat5 (122356364).
3) Phosphatidate <=> 1,2-Diacyl-sn-glycerol. Phosphatidate + H2O <=> 1,2-Diacyl-sn-glycerol + Orthophosphate (R02239, EC 3.1.3.4). Catalysed by phospholipid phosphatase: plpp3 (122324591), plpp2b (122327743), plpp2a (122335685), ppap2d (122339013), plpp1b (122349987), plpp1a (122353111); phosphatidate phosphatase LPIN: lpin2 (122324904), lpin1b (122325266), zgc:123305 (122347323), lpin1a (122361751).
4) 1,2-Diacyl-sn-glycerol <=> Triacylglycerol. Triacylglycerol + CoA <=> 1,2-Diacyl-sn-glycerol + Acyl-CoA (R02251, EC 2.3.1.20). Catalysed by diacylglycerol O-acyltransferase 1: dgat1a (122335246), dgat1b (122360592); diacylglycerol O-acyltransferase 2: mogat3b (122344800), dgat2 (122353039).

UDP-GlcNAc biosynthesis, eukaryotes, Fru-6P => UDP-GlcNAc (module M00892, complete in this genome)
1) D-Fructose 6-phosphate <=> D-Glucosamine 6-phosphate. L-Glutamine + D-Fructose 6-phosphate <=> L-Glutamate + D-Glucosamine 6-phosphate (R00768, EC 2.6.1.16). Catalysed by glutamine---fructose-6-phosphate transaminase (isomerizing): gfpt2 (122326717), gfpt1 (122351060).
2) D-Glucosamine 6-phosphate <=> N-Acetyl-D-glucosamine 6-phosphate. Acetyl-CoA + D-Glucosamine 6-phosphate <=> CoA + N-Acetyl-D-glucosamine 6-phosphate (R02058, EC 2.3.1.4). Catalysed by glucosamine-phosphate N-acetyltransferase: gnpnat1 (122362105).
3) N-Acetyl-D-glucosamine 6-phosphate <=> N-Acetyl-alpha-D-glucosamine 1-phosphate (R08193, EC 5.4.2.3). Catalysed by phosphoacetylglucosamine mutase: pgm3 (122342783).
4) N-Acetyl-alpha-D-glucosamine 1-phosphate <=> UDP-N-acetyl-alpha-D-glucosamine. UTP + N-Acetyl-alpha-D-glucosamine 1-phosphate <=> Diphosphate + UDP-N-acetyl-alpha-D-glucosamine (R00416, EC 2.7.7.23). Catalysed by UDP-N-acetylglucosamine/UDP-N-acetylgalactosamine diphosphorylase: uap1l1 (122345595), uap1 (122347240).

Proline metabolism (module M00972, complete in this genome)
1) L-Ornithine <=> L-Glutamate 5-semialdehyde. L-Ornithine + 2-Oxoglutarate <=> L-Glutamate 5-semialdehyde + L-Glutamate (R00667, EC 2.6.1.13). Catalysed by ornithine--oxo-acid transaminase: oat (122333571).
2) L-Glutamate 5-semialdehyde <=> (S)-1-Pyrroline-5-carboxylate. L-Glutamate 5-semialdehyde <=> (S)-1-Pyrroline-5-carboxylate + H2O (R03314). Non-enzymatic.
3) (S)-1-Pyrroline-5-carboxylate <=> L-Proline. L-Proline + NAD+ <=> (S)-1-Pyrroline-5-carboxylate + NADH + H+ (R01248, EC 1.5.1.2). Catalysed by pyrroline-5-carboxylate reductase: pycr3 (122325238), pycr1a (122335273), pycr1b (122354608). Alternatively: L-Proline + NADP+ <=> (S)-1-Pyrroline-5-carboxylate + NADPH + H+ (R01251, EC 1.5.1.2). Catalysed by pyrroline-5-carboxylate reductase: pycr3, pycr1a, pycr1b.
4) L-Proline <=> (S)-1-Pyrroline-5-carboxylate. L-Proline + Quinone <=> (S)-1-Pyrroline-5-carboxylate + Hydroquinone (R01253, EC 1.5.5.2). Catalysed by proline dehydrogenase: prodha (122340987), prodhb (122345148), 122346048.

GPI-anchor remodeling (module M00983, complete in this genome)
1) C22970 <=> C22971. C22970 + H2O <=> C22971 + Hexadecanoic acid (R13398, EC 3.-.-.-). Catalysed by GPI inositol-deacylase: pgap1 (122351813).
2) C22971 <=> C22963. C22971 + H2O <=> C22963 + Ethanolamine phosphate (R13399, EC 3.1.-.-). Catalysed by ethanolamine phosphate phosphodiesterase: mppe1 (122330266).
3) C22963 <=> C22964. C22963 + H2O <=> C22964 + Unsaturated fatty acid (R13394, EC 3.1.1.-). Catalysed by post-GPI attachment to proteins factor 3: pgap3 (122355596).
4) C22964 <=> C22965. C22964 + Stearoyl-CoA <=> C22965 + CoA (R13396, EC 2.3.1.-). Catalysed by post-GPI attachment to proteins factor 2: pgap2 (122326431).

Serine biosynthesis, glycerate-3P => serine (module M00020, complete in this genome)
1) 3-Phospho-D-glycerate <=> 3-Phosphonooxypyruvate. 3-Phospho-D-glycerate + NAD+ <=> 3-Phosphonooxypyruvate + NADH + H+ (R01513, EC 1.1.1.95). Catalysed by D-3-phosphoglycerate dehydrogenase / 2-oxoglutarate reductase: phgdh (122351192).
2) 3-Phosphonooxypyruvate <=> O-Phospho-L-serine. O-Phospho-L-serine + 2-Oxoglutarate <=> 3-Phosphonooxypyruvate + L-Glutamate (R04173, EC 2.6.1.52). Catalysed by phosphoserine aminotransferase: psat1 (122345760).
3) O-Phospho-L-serine <=> L-Serine. O-Phospho-L-serine + H2O <=> L-Serine + Orthophosphate (R00582, EC 3.1.3.3). Catalysed by phosphoserine phosphatase: psph (122359062).

GABA (gamma-Aminobutyrate) shunt (module M00027, complete in this genome)
1) L-Glutamate <=> 4-Aminobutanoate. L-Glutamate <=> 4-Aminobutanoate + CO2 (R00261, EC 4.1.1.15). Catalysed by glutamate decarboxylase: gad2 (122330074), gad1a (122332331), gad1b (122346911), gad3 (122355751).
2) 4-Aminobutanoate <=> Succinate semialdehyde. 4-Aminobutanoate + 2-Oxoglutarate <=> Succinate semialdehyde + L-Glutamate (R01648, EC 2.6.1.19). Catalysed by 4-aminobutyrate aminotransferase / (S)-3-amino-2-methylpropionate transaminase: abat (122341697).
3) Succinate semialdehyde <=> Succinate. Succinate semialdehyde + NAD+ + H2O <=> Succinate + NADH + H+ (R00713, EC 1.2.1.24). Catalysed by succinate-semialdehyde dehydrogenase: 122335404, 122359863.

C10-C20 isoprenoid biosynthesis, non-plant eukaryotes (module M00367, complete in this genome)
1) Dimethylallyl diphosphate + Isopentenyl diphosphate <=> Geranyl diphosphate. Dimethylallyl diphosphate + Isopentenyl diphosphate <=> Diphosphate + Geranyl diphosphate (R01658, EC 2.5.1.1). Catalysed by farnesyl diphosphate synthase: fdps (122360158); geranylgeranyl diphosphate synthase, type III: ggps1 (122356924).
2) Geranyl diphosphate + Isopentenyl diphosphate <=> trans,trans-Farnesyl diphosphate. Geranyl diphosphate + Isopentenyl diphosphate <=> Diphosphate + trans,trans-Farnesyl diphosphate (R02003, EC 2.5.1.10). Catalysed by farnesyl diphosphate synthase: fdps; geranylgeranyl diphosphate synthase, type III: ggps1.
3) trans,trans-Farnesyl diphosphate + Isopentenyl diphosphate <=> Geranylgeranyl diphosphate. trans,trans-Farnesyl diphosphate + Isopentenyl diphosphate <=> Diphosphate + Geranylgeranyl diphosphate (R02061, EC 2.5.1.29). Catalysed by geranylgeranyl diphosphate synthase, type III: ggps1.

Adenine ribonucleotide biosynthesis, IMP => ADP,ATP (module M00049, complete in this genome)
1) IMP <=> N6-(1,2-Dicarboxyethyl)-AMP. GTP + IMP + L-Aspartate <=> GDP + Orthophosphate + N6-(1,2-Dicarboxyethyl)-AMP (R01135, EC 6.3.4.4). Catalysed by adenylosuccinate synthase: adss2l (122326440), adss1 (122334418), adss2 (122356712).
2) N6-(1,2-Dicarboxyethyl)-AMP <=> AMP. Reaction R01083. No gene is listed for this step.
3) AMP => ADP. ATP + AMP <=> 2 ADP (R00127, EC 2.7.4.3). Catalysed by adenylate kinase: ak2 (122323478), ak1 (122344877), ak8 (122345165), ak5l (122345832), ak4 (122346520), ak5 (122357819), ak7b (122361629); adenylate kinase: ak6 (122345402); adenylate/nucleoside-diphosphate kinase: ak9. Alternatively: Nucleoside triphosphate + AMP <=> NDP + ADP (R00333, EC 2.7.4.10). Catalysed by nucleoside-triphosphate--adenylate kinase: ak3 (122352750).
4) ADP <=> ATP. ATP + NDP <=> ADP + Nucleoside triphosphate (R00331, EC 2.7.4.6). Catalysed by nucleoside-diphosphate kinase: 122324400, 122324412, nme3, 122340561, nme4, nme7, nme2a; adenylate/nucleoside-diphosphate kinase: ak9.

Inositol phosphate metabolism, Ins(1,3,4)P3 => phytate (module M00132, complete in this genome)
1) 1D-myo-Inositol 1,3,4-trisphosphate <=> 1D-myo-Inositol 1,3,4,6-tetrakisphosphate. ATP + 1D-myo-Inositol 1,3,4-trisphosphate <=> ADP + 1D-myo-Inositol 1,3,4,6-tetrakisphosphate (R03429, EC 2.7.1.159). Catalysed by inositol-1,3,4-trisphosphate 5/6-kinase / inositol-tetrakisphosphate 1-kinase: itpk1a (122325074), itpk1b (122361739).
2) 1D-myo-Inositol 1,3,4,6-tetrakisphosphate <=> 1D-myo-Inositol 1,3,4,5,6-pentakisphosphate. ATP + 1D-myo-Inositol 1,3,4,6-tetrakisphosphate <=> ADP + 1D-myo-Inositol 1,3,4,5,6-pentakisphosphate (R03478, EC 2.7.1.140). Catalysed by inositol-polyphosphate multikinase: ipmkb (122355553), ipmka (122357115).
3) 1D-myo-Inositol 1,3,4,5,6-pentakisphosphate <=> Phytic acid. Phytic acid + ADP <=> 1D-myo-Inositol 1,3,4,5,6-pentakisphosphate + ATP (R05202, EC 2.7.1.158). Catalysed by inositol-pentakisphosphate 2-kinase: ippk (122327361).

Glycosaminoglycan biosynthesis, chondroitin sulfate backbone (module M00058, complete in this genome)
1) (Gal)2 (GlcA)1 (Xyl)1 (Ser)1 <=> (Gal)2 (GalNAc)1 (GlcA)1 (Xyl)1 (Ser)1. UDP-N-acetyl-D-galactosamine + G00157 <=> UDP + G00158 (R05929, EC 2.4.1.174). Catalysed by chondroitin sulfate N-acetylgalactosaminyltransferase 1/2: csgalnact1b (122350650), csgalnact1a (122352957), csgalnact2 (122356644).
2) (Gal)2 (GalNAc)1 (GlcA)1 (Xyl)1 (Ser)1 <=> (Gal)2 (GalNAc)1 (GlcA)2 (Xyl)1 (Ser)1. UDP-D-glucuronate + G00158 <=> UDP + G00159 (R05931, EC 2.4.1.226). Catalysed by chondroitin polymerizing factor: chpfb (122346384), chpfa (122351824); chondroitin polymerizing factor 2: chpf2 (122349570); chondroitin sulfate synthase: chsy1 (122348378).
3) (Gal)2 (GalNAc)1 (GlcA)2 (Xyl)1 (Ser)1 <=> (Gal)2 (GalNAc)2 (GlcA)2 (Xyl)1 (Ser)1. UDP-N-acetyl-D-galactosamine + G00159 <=> UDP + G00160 (R05932, EC 2.4.1.175). Catalysed by chondroitin polymerizing factor: chpfb, chpfa; chondroitin sulfate synthase: chsy1.

Glycosaminoglycan biosynthesis, heparan sulfate backbone (module M00059, complete in this genome)
1) (Gal)2 (GlcA)1 (Xyl)1 (Ser)1 <=> (Gal)2 (GlcA)1 (GlcNAc)1 (Xyl)1 (Ser)1. UDP-N-acetyl-D-glucosamine + G00157 <=> UDP + G00162 (R05930, EC 2.4.1.223). Catalysed by alpha-1,4-N-acetylglucosaminyltransferase EXTL2: extl2 (122356552); alpha-1,4-N-acetylglucosaminyltransferase EXTL3: extl3 (122324897).
2) (Gal)2 (GlcA)1 (GlcNAc)1 (Xyl)1 (Ser)1 <=> (Gal)2 (GlcA)2 (GlcNAc)1 (Xyl)1 (Ser)1. UDP-D-glucuronate + G00162 <=> UDP + G00163 (R05935, EC 2.4.1.225). Catalysed by glucuronyl/N-acetylglucosaminyl transferase EXT1: 122323313, ext1b (122323527), ext1c (122324020), 122324433, ext1a (122333980), 122333996; glucuronyl/N-acetylglucosaminyl transferase EXT2: ext2 (122349070).
3) (Gal)2 (GlcA)2 (GlcNAc)1 (Xyl)1 (Ser)1 <=> (Gal)2 (GlcA)2 (GlcNAc)2 (Xyl)1 (Ser)1. UDP-N-acetyl-D-glucosamine + G00163 <=> UDP + G00164 (R05936, EC 2.4.1.224). Catalysed by alpha-1,4-N-acetylglucosaminyltransferase EXTL3: extl3.

Creatine pathway (module M00047, complete in this genome)
1) L-Arginine <=> Guanidinoacetate. L-Arginine + Glycine <=> L-Ornithine + Guanidinoacetate (R00565, EC 2.1.4.1). Catalysed by glycine amidinotransferase: gatm (122362717).
2) Guanidinoacetate <=> Creatine. S-Adenosyl-L-methionine + Guanidinoacetate <=> S-Adenosyl-L-homocysteine + Creatine (R01883, EC 2.1.1.2). Catalysed by guanidinoacetate N-methyltransferase: gamt (122353526).
